# beta-Alanine metabolism - Salmonella enterica subsp. enterica serovar Typhi Ty21a
KEGG pathway sent00410
Organism: Salmonella enterica subsp. enterica serovar Typhi Ty21a (Prokaryotes > Bacteria > Enterobacteria > Salmonella)
The steps and any description are KEGG's general ones. This genome's genes are matched to them by orthology.
Class: Metabolism > Metabolism of other amino acids

## Reactions
Propenoyl-CoA <=> 3-Hydroxypropionyl-CoA. 3-Hydroxypropionyl-CoA <=> Propenoyl-CoA + H2O (R03045, EC 4.2.1.17). Catalysed by 3-hydroxyacyl-CoA dehydrogenase / enoyl-CoA hydratase / 3-hydroxybutyryl-CoA epimerase: fadJ (TY21A_02420); 3-hydroxyacyl-CoA dehydrogenase / enoyl-CoA hydratase / 3-hydroxybutyryl-CoA epimerase / enoyl-CoA isomerase: fadB (TY21A_16800).
beta-Alanine <=> 3-Oxopropanoate. beta-Alanine + 2-Oxoglutarate <=> 3-Oxopropanoate + L-Glutamate (R00908, EC 2.6.1.19). Catalysed by 4-aminobutyrate aminotransferase / (S)-3-amino-2-methylpropionate transaminase / 5-aminovalerate transaminase: TY21A_13610.
beta-Alanine => Pantothenate. ATP + (R)-Pantoate + beta-Alanine <=> AMP + Diphosphate + Pantothenate (R02473, EC 6.3.2.1). Catalysed by pantoate--beta-alanine ligase: panC (TY21A_00935).
L-Aspartate => beta-Alanine. L-Aspartate <=> beta-Alanine + CO2 (R00489, EC 4.1.1.11). Catalysed by aspartate 1-decarboxylase: TY21A_00930.
5,6-Dihydrouracil <=> Uracil. 5,6-Dihydrouracil + NAD+ <=> Uracil + NADH + H+ (R00977, EC 1.3.1.1). Catalysed by dihydropyrimidine dehydrogenase (NAD+) subunit PreT: TY21A_03415.
4-Aminobutyraldehyde => 4-Aminobutanoate. 4-Aminobutyraldehyde + NAD+ + H2O <=> 4-Aminobutanoate + NADH + H+ (R02549, EC 1.2.1.19). Catalysed by aminobutyraldehyde dehydrogenase: TY21A_07650.
